One subsystem of bin_24_unicycler (gzampieri/coco_paper), a genome-scale metabolic model of an organism or community that the file does not name: 10 reactions and 8 genes.
The model file names no subsystems; reactions are grouped by the subsystem or pathway that their identifiers have in BiGG, VMH, KEGG or MetaCyc, so a group may be only a fragment of its pathway.

- L-Aspartate 4-semialdehyde + NADP+ + Phosphate <-> 4-Phospho-L-aspartate + H+ + NADPH in the cytosol. Aspartate-semialdehyde dehydrogenase (EC 1.2.1.11), encoded by bin_24_unicycler__2_144.
- L-Aspartate + ATP <-> 4-Phospho-L-aspartate + ADP in the cytosol. Aspartate kinase (EC 2.7.2.4), encoded by bin_24_unicycler__2_143.
- L-Allo-threonine + NADP+ <-> L-2-Amino-3-oxobutanoate + H+ + NADPH in the cytosol. L-allo-threonine dehydrogenase (EC 1.1.1.381), no gene assigned.
- LL-2,6-Diaminoheptanedioate <-> Meso-2,6-Diaminoheptanedioate in the cytosol. Diaminopimelate epimerase (EC 5.1.1.7), no gene assigned.
- Meso-2,6-Diaminoheptanedioate + H+ -> CO2 + L-Lysine in the cytosol. Diaminopimelate decarboxylase (EC 4.1.1.20), encoded by bin_24_unicycler__2_216.
- H+ + L-Lysine -> 1,5-Diaminopentane + CO2 in the cytosol. Lysine decarboxylase (EC 4.1.1.18), encoded by bin_24_unicycler__9_39.
- L-Aspartate 4-semialdehyde + Pyruvate -> 2,3-Dihydrodipicolinate + H+ + 2 H2O in the cytosol. Dihydrodipicolinate synthase, encoded by bin_24_unicycler__2_142 or bin_24_unicycler__8_39.
- 2,3-Dihydrodipicolinate + H+ + NADPH -> NADP+ + 2,3,4,5-Tetrahydrodipicolinate in the cytosol. Dihydrodipicolinate reductase (NADPH) (EC 1.3.1.26), encoded by bin_24_unicycler__2_147.
- ATP + L-Homoserine -> ADP + H+ + O-Phospho-L-homoserine in the cytosol. Homoserine kinase (EC 2.7.1.39), no gene assigned.
- H2O + O-Phospho-L-homoserine -> Phosphate + L-Threonine in the cytosol. Threonine synthase (EC 4.2.3.1), encoded by bin_24_unicycler__14_26.

Genes: bin_24_unicycler__2_144, bin_24_unicycler__2_143, bin_24_unicycler__2_216, bin_24_unicycler__2_147, bin_24_unicycler__2_142, bin_24_unicycler__8_39, bin_24_unicycler__9_39, bin_24_unicycler__14_26

Subsystem: Threonine and Lysine Metabolism